Sulfur metabolism in an organism or community that the file does not name
Subsystem of Genome-scale metabolic model for hepatocytes, iHepatocytes2322 (SysBioChalmers/EnzymeConstrained_humanModels), a genome-scale metabolic model of an organism or community that the file does not name. It holds 10 reactions and 11 genes.

- 3-sulfinoalanine + AKG -> 3-sulfinylpyruvic acid + glutamate in the cytosol. HMR_3861 (EC 2.6.1.1), encoded by GOT1.
- 3-sulfinylpyruvic acid + H2O -> pyruvate + sulfite in the cytosol. HMR_3851, no gene assigned.
- 3-sulfinylpyruvic acid + H2O -> pyruvate + sulfite in the mitochondrion. HMR_3866, no gene assigned.
- SAM + THF -> 5-methyl-THF + SAH in the cytosol. Histamine N-Methyltransferase (EC 2.1.1.8), encoded by HNMT.
- H2O + PAPS -> adenylyl sulfate + Pi in the cytosol. HMR_4187 (EC 3.1.3.7), encoded by IMPAD1 or BPNT1.
- PAPS <-> activated sulphur + PAP in the cytosol. HMR_4188, no gene assigned.
- H2O + PAP -> AMP + Pi in the cytosol. HMR_4084 (EC 3.1.3.7), encoded by IMPAD1 or BPNT1.
- dimethylglycine + SAH -> SAM + sarcosine in the cytosol. S-Adenosyl-L-Methionine:Sarcosine N-Methyltransferase (EC 1.5.8.4), encoded by SARDH or DMGDH.
- H2O + H2S2O3 -> H2S + sulfate in the cytosol. HMR_4840 (EC 1.1.1.50), encoded by AKR1C4.
- H+ + SAM -> activated methyl group + SAH in the cytosol. HMR_4842 (EC 1.2.1.5), encoded by ALDH3B1 or ALDH3A1 or ALDH3B2 or ALDH1A3.

Genes: GOT1, HNMT, IMPAD1, BPNT1, SARDH, DMGDH, AKR1C4, ALDH3B1, ALDH3A1, ALDH3B2, ALDH1A3